Cardiolipin Biosynthesis CL(10:0/18:1(9Z)/22:0/22:1(9Z)) (PW005805)

Organism: Saccharomyces cerevisiae S288C
Source: YMDB

Proteins:
Probable 1-acyl-sn-glycerol-3-phosphate acyltransferase (SLC1, YDL052C, P33333); Glycerol-3-phosphate O-acyltransferase 1 (GPT1, YBL011W, P32784); Glycerol-3-phosphate O-acyltransferase 2 (GPT2, YKR067W, P36148); Lysophospholipid acyltransferase (ALE1, YOR175C, Q08548); CDP-diacylglycerol--glycerol-3-phosphate 3-phosphatidyltransferase (PGS1, YCL004W, P25578); Phosphatidate cytidylyltransferase (CDS1, YBR029C, P38221); Cardiolipin synthase (CRD1, YDL142C, Q07560); Lipase 5 (TGL5, YOR081C, Q12043); Lipase 4 (TGL4, YKR089C, P36165); Phosphatidylglycerophosphatase GEP4, mitochondrial (GEP4, YHR100C, P38812); Taz1p (N1NWI7); Cld1p (N1P9W4); Mitochondrial distribution and morphology protein 35 (MDM35, YKL053C-A, O60200); Mitochondrial distribution and morphology protein 10 (MDM10, YAL010C, P18409); Maintenance of mitochondrial morphology protein 1 (MMM1, YLL006W, P41800); Mitochondrial distribution and morphology protein 34 (MDM34, YGL219C, P53083); Phosphatidate cytidylyltransferase, mitochondrial (TAM41, YGR046W, P53230); Protein UPS1, mitochondrial (UPS1, YLR193C, Q05776); Lysophosphatidic acid:oleoyl-CoA acyltransferase 1 (LOA1, YPR139C, Q06508); Mitochondrial distribution and morphology protein 12 (MDM12, YOL009C, Q92328)

Metabolites:
Coenzyme A; Glycerol 3-phosphate; Pyrophosphate; LPA(16:0/0:0); Cytidine triphosphate; Palmityl-CoA; Dihydroxyacetone phosphate; Cytidine monophosphate; NADPH; NADP; hexadec-2-enoyl-CoA; palmitoyl-CoA; hydron; water; phosphate; PA(16:0/16:1(9Z)); CL(10:0/18:1(9Z)/22:0/22:1(9Z)); 1-MLCL(0:0/16:0/16:0/16:0); 2-MLCL(16:0/16:0/16:0/0:0); CDP-DG(10:0/18:1(9Z)); CDP-DG(22:0/22:1(9Z)); PA(10:0/18:1(9Z)); PGP(16:0/16:0); PG(16:0/16:0); Glycerone phosphate

Reactions of these enzymes among the pathway's metabolites:
1. PA(10:0/18:1(9Z)) + Hydrogen Ion + Cytidine triphosphate => Pyrophosphate + CDP-DG(10:0/18:1(9Z)); enzyme: Phosphatidate cytidylyltransferase (CDS1), Phosphatidate cytidylyltransferase, mitochondrial (TAM41)
2. CDP-DG(10:0/18:1(9Z)) + Glycerol 3-phosphate => PGP(16:0/16:0) + Hydrogen Ion + Cytidine monophosphate; enzyme: CDP-diacylglycerol--glycerol-3-phosphate 3-phosphatidyltransferase (PGS1)
3. PGP(16:0/16:0) + water => phosphate + PG(16:0/16:0); enzyme: Phosphatidylglycerophosphatase GEP4, mitochondrial (GEP4)
4. PG(16:0/16:0) + CDP-DG(22:0/22:1(9Z)) => Cytidine monophosphate + Hydrogen Ion + CL(10:0/18:1(9Z)/22:0/22:1(9Z)); enzyme: Cardiolipin synthase (CRD1)
5. CL(10:0/18:1(9Z)/22:0/22:1(9Z)) => 1-MLCL(0:0/16:0/16:0/16:0); enzyme: Cld1p (N1P9W4)
6. 2-MLCL(16:0/16:0/16:0/0:0) => CL(10:0/18:1(9Z)/22:0/22:1(9Z)); enzyme: Taz1p (N1NWI7)